Pathway: Biosynthesis of secondary metabolites - Cucurbita maxima (winter squash) (part 3 of 5)
KEGG pathway cmax01110
Organism: Cucurbita maxima (winter squash) (Eukaryotes > Plants > Eudicots > Cucumber family)
Genes are placed on KEGG's reference pathway by orthology. The organism may not use every step.

Phenylalanine biosynthesis, chorismate => phenylpyruvate => phenylalanine (module M00024, partly present)
2. Prephenate <=> Phenylpyruvate. Prephenate <=> Phenylpyruvate + H2O + CO2 (R01373, EC 4.2.1.51, 4.2.1.91). Catalysed by arogenate/prephenate dehydratase: 111468534, 111468536, 111469314, 111469827, 111484050, 111491340, 111497225.
3. Phenylpyruvate <=> L-Phenylalanine. L-Phenylalanine + 2-Oxoglutarate <=> Phenylpyruvate + L-Glutamate (R00694, EC 2.6.1.1, 2.6.1.5, 2.6.1.9). Catalysed by aspartate aminotransferase, chloroplastic: 111491805, 111496202; tyrosine aminotransferase: 111469691, 111469693, 111469736, 111469919, 111480434; histidinol-phosphate aminotransferase: 111470901, 111477150; aspartate aminotransferase, cytoplasmic: 111476984, 111480790; aspartate aminotransferase, mitochondrial: 111468196, 111478240, 111486028; bifunctional aspartate aminotransferase and glutamate/aspartate-prephenate aminotransferase: 111480013.

Melatonin biosynthesis, plants, tryptophan => serotonin => melatonin (module M00936, partly present)
1. L-Tryptophan <=> Tryptamine. L-Tryptophan <=> Tryptamine + CO2 (R00685, EC 4.1.1.105, 4.1.1.28). Catalysed by aromatic-L-amino-acid/L-tryptophan decarboxylase: 111466833, 111490414, 111495556.
2. Tryptamine <=> Serotonin. Reaction R12659. No gene is listed for this step.
3. Serotonin <=> N-Acetylserotonin. Acetyl-CoA + Serotonin <=> CoA + N-Acetylserotonin (R02911, EC 2.3.1.87). Catalysed by aralkylamine N-acetyltransferase: 111478297, 111484466.
4. N-Acetylserotonin <=> Melatonin. S-Adenosyl-L-methionine + N-Acetylserotonin <=> S-Adenosyl-L-homocysteine + Melatonin (R03130, EC 2.1.1.4). Catalysed by caffeic acid 3-O-methyltransferase / acetylserotonin O-methyltransferase / flavone 3'-O-methyltransferase: 111467633, 111498431; acetylserotonin O-methyltransferase, plant: 111468235, 111469616, 111486486.

Flavanone biosynthesis, p-coumaroyl-CoA => liquiritigenin (module M00940, partly present)
1. p-Coumaroyl-CoA <=> Isoliquiritigenin. p-Coumaroyl-CoA + 3 Malonyl-CoA + NADPH + H+ <=> Isoliquiritigenin + 4 CoA + 3 CO2 + NADP+ + H2O (R06568, EC 2.3.1.170). Catalysed by chalcone synthase: 111481906, 111481907, 111498981.
2. Isoliquiritigenin <=> Liquiritigenin (R06556, EC 5.5.1.6). Catalysed by chalcone isomerase: 111489046, 111489212.

Further reactions
  trans,trans-Farnesyl diphosphate <=> Presqualene diphosphate. 2 trans,trans-Farnesyl diphosphate <=> Diphosphate + Presqualene diphosphate (R00702, EC 2.5.1.21). Catalysed by farnesyl-diphosphate farnesyltransferase: 111484252, 111499841.
  Presqualene diphosphate <=> Squalene. Presqualene diphosphate + NADPH + H+ <=> Diphosphate + Squalene + NADP+ (R02872, EC 2.5.1.21). Catalysed by farnesyl-diphosphate farnesyltransferase: 111484252, 111499841.
  Squalene <=> (S)-2,3-Epoxysqualene. Squalene + Oxygen + [Reduced NADPH---hemoprotein reductase] <=> (S)-2,3-Epoxysqualene + [Oxidized NADPH---hemoprotein reductase] + H2O (R02874, EC 1.14.14.17). Catalysed by squalene monooxygenase: 111471032, 111481205, 111491959, 111496410.
  Lanosterol <=> 4,4-Dimethyl-5alpha-cholesta-8,14,24-trien-3beta-ol. Lanosterol + 3 [Reduced NADPH---hemoprotein reductase] + 3 Oxygen <=> 4,4-Dimethyl-5alpha-cholesta-8,14,24-trien-3beta-ol + Formate + 3 [Oxidized NADPH---hemoprotein reductase] + 4 H2O (R05640, EC 1.14.14.154). Catalysed by sterol 14alpha-demethylase: 111470769, 111480132.
  4,4-Dimethyl-5alpha-cholesta-8,14,24-trien-3beta-ol <=> 14-Demethyllanosterol. 14-Demethyllanosterol + NADP+ <=> 4,4-Dimethyl-5alpha-cholesta-8,14,24-trien-3beta-ol + NADPH + H+ (R05639, EC 1.3.1.70). Catalysed by Delta14-sterol reductase: 111481674, 111498711.
  Zymosterol <=> Fecosterol. S-Adenosyl-L-methionine + Zymosterol <=> S-Adenosyl-L-homocysteine + Fecosterol (R04427, EC 2.1.1.41). Catalysed by sterol 24-C-methyltransferase: 111481504, 111481505, 111493094.
  Isopentenyl phosphate <=> Isopentenyl diphosphate. ATP + Isopentenyl phosphate <=> ADP + Isopentenyl diphosphate (R10093, EC 2.7.4.26). Catalysed by isopentenyl phosphate kinase: 111493614.
  (S)-2,3-Epoxysqualene <=> beta-Amyrin (R06469, EC 5.4.99.39). Catalysed by beta-amyrin synthase: 111496120.
  beta-Amyrin <=> Oleanolic acid. beta-Amyrin + 3 Oxygen + 3 [Reduced NADPH---hemoprotein reductase] <=> Oleanolic acid + 3 [Oxidized NADPH---hemoprotein reductase] + 4 H2O (R10924, EC 1.14.14.126). Catalysed by beta-amyrin 28-monooxygenase: 111485071.
  (+)-Pinoresinol <=> Lariciresinol. Lariciresinol + NADP+ <=> (+)-Pinoresinol + NADPH + H+ (R10225, EC 1.23.1.1). Catalysed by pinoresinol/lariciresinol reductase: 111466859, 111466861, 111466862.
  Lariciresinol <=> Secoisolariciresinol. Secoisolariciresinol + NADP+ <=> Lariciresinol + NADPH + H+ (R10226, EC 1.23.1.2). Catalysed by pinoresinol/lariciresinol reductase: 111466859, 111466861, 111466862.
  4-Hydroxybenzoate + all-trans-Polyprenyl diphosphate <=> 4-Hydroxy-3-polyprenylbenzoate. all-trans-Polyprenyl diphosphate + 4-Hydroxybenzoate <=> 4-Hydroxy-3-polyprenylbenzoate + Diphosphate (R05000, EC 2.5.1.39). Catalysed by 4-hydroxybenzoate polyprenyltransferase: 111482172.
  2-Methoxy-6-all-trans-polyprenyl-1,4-benzoquinol <=> 5-Methoxy-2-methyl-3-(all-trans-polyprenyl)benzene-1,4-diol. S-Adenosyl-L-methionine + 2-Methoxy-6-all-trans-polyprenyl-1,4-benzoquinol <=> S-Adenosyl-L-homocysteine + 5-Methoxy-2-methyl-3-(all-trans-polyprenyl)benzene-1,4-diol (R09737, EC 2.1.1.201). Catalysed by 2-methoxy-6-polyprenyl-1,4-benzoquinol methylase: 111469409, 111486704.
  3,4-Dihydroxy-L-phenylalanine <=> 4,5-seco-Dopa. 3,4-Dihydroxy-L-phenylalanine + Oxygen <=> 4,5-seco-Dopa (R08836, EC 1.13.11.-). Catalysed by 4,5-DOPA dioxygenase extradiol: 111467255, 111467292.
  Indoleglycerol phosphate <=> Indole. Indoleglycerol phosphate <=> Indole + D-Glyceraldehyde 3-phosphate (R02340, EC 4.2.1.20). Catalysed by tryptophan synthase alpha chain: 111466992; tryptophan synthase beta chain: 111480575, 111490065; tryptophan synthase beta chain: 111489338.
  S-Adenosyl-L-methionine <=> Nicotianamine. 3 S-Adenosyl-L-methionine <=> 3 5'-Methylthioadenosine + Nicotianamine (R00075, EC 2.5.1.43). Catalysed by nicotianamine synthase: 111465632, 111485338, 111486493, 111493502.
  Formononetin <=> 2'-Hydroxyformononetin. Formononetin + [Reduced NADPH---hemoprotein reductase] + Oxygen <=> 2'-Hydroxyformononetin + [Oxidized NADPH---hemoprotein reductase] + H2O (R06560, EC 1.14.14.89, 1.14.14.90). Catalysed by isoflavone/4'-methoxyisoflavone 2'-hydroxylase: 111477798, 111478140, 111478736, 111483621.
  Canthaxanthin <=> Phoenicoxanthin. Canthaxanthin + 2 Reduced ferredoxin + H+ + Oxygen <=> Phoenicoxanthin + 2 Oxidized ferredoxin + H2O (R07568, EC 1.14.15.24). Catalysed by beta-carotene 3-hydroxylase: 111467695, 111469080, 111482629.
  Phoenicoxanthin <=> Astaxanthin. Phoenicoxanthin + 2 Reduced ferredoxin + H+ + Oxygen <=> Astaxanthin + 2 Oxidized ferredoxin + H2O (R07572, EC 1.14.15.24). Catalysed by beta-carotene 3-hydroxylase: 111467695, 111469080, 111482629.
  Naringenin <=> Dihydrokaempferol. Naringenin + 2-Oxoglutarate + Oxygen <=> Dihydrokaempferol + Succinate + CO2 (R02444, EC 1.14.11.9). Catalysed by naringenin 3-dioxygenase: 111465227, 111498563.
  L-Arogenate <=> L-Phenylalanine. L-Arogenate <=> L-Phenylalanine + H2O + CO2 (R00691, EC 4.2.1.51, 4.2.1.91). Catalysed by arogenate/prephenate dehydratase: 111468534, 111468536, 111469314, 111469827, 111484050, 111491340, 111497225.
  L-Glutamate + L-Cysteine => gamma-L-Glutamyl-L-cysteine. ATP + L-Glutamate + L-Cysteine <=> ADP + Orthophosphate + gamma-L-Glutamyl-L-cysteine (R00894, EC 6.3.2.2). Catalysed by glutamate---cysteine ligase: 111468865, 111491577.
  (S)-2,3-Epoxysqualene <=> Cucurbitadienol (R09688, EC 5.4.99.33). Catalysed by cucurbitadienol synthase: 111488502.
  Cucurbitadienol <=> 11-Oxocucurbitadienol. Cucurbitadienol + 2 [Reduced NADPH---hemoprotein reductase] + 2 Oxygen <=> 11-Oxocucurbitadienol + 2 [Oxidized NADPH---hemoprotein reductase] + 3 H2O (R12007, EC 1.14.14.71). Catalysed by cucurbitadienol 11-hydroxylase / 11-oxocucurbitadienol 20-hydroxylase: 111490271.
  11-Oxocucurbitadienol <=> 11-Carbonyl-20beta-hydroxycucurbitadienol. 11-Oxocucurbitadienol + [Reduced NADPH---hemoprotein reductase] + Oxygen <=> 11-Carbonyl-20beta-hydroxycucurbitadienol + [Oxidized NADPH---hemoprotein reductase] + H2O (R12831, EC 1.14.14.-). Catalysed by cucurbitadienol 11-hydroxylase / 11-oxocucurbitadienol 20-hydroxylase: 111490271.
  11-Carbonyl-20beta-hydroxycucurbitadienol <=> 11-Carbonyl-2beta,20beta-dihydroxycucurbitadienol. 11-Carbonyl-20beta-hydroxycucurbitadienol + [Reduced NADPH---hemoprotein reductase] + Oxygen <=> 11-Carbonyl-2beta,20beta-dihydroxycucurbitadienol + [Oxidized NADPH---hemoprotein reductase] + H2O (R12832, EC 1.14.14.-). Catalysed by 11-carbonyl-20beta-hydroxycucurbitadienol 2-hydroxylase: 111488144.
  19-Hydroxycucurbitadienol <=> 19,25-Dihydroxycucurbitadienol. 19-Hydroxycucurbitadienol + [Reduced NADPH---hemoprotein reductase] + Oxygen <=> 19,25-Dihydroxycucurbitadienol + [Oxidized NADPH---hemoprotein reductase] + H2O (R12834, EC 1.14.14.-). Catalysed by 19-hydroxycucurbitadienol 25-hydroxylase: 111498126.
  beta-Sitosterol <=> Stigmasterol. beta-Sitosterol + NADPH + H+ + Oxygen <=> Stigmasterol + NADP+ + 2 H2O (R07489, EC 1.14.19.41). Catalysed by sterol 22-desaturase: 111478743, 111496674.
  24-Methylenecholesterol <=> 24-epi-Campesterol. 24-Methylenecholesterol + NADPH + H+ <=> 24-epi-Campesterol + NADP+ (R11096, EC 1.3.1.-). Catalysed by Delta24-sterol reductase: 111488060, 111493057, 111497787.
  24-epi-Campesterol <=> Brassicasterol. 24-epi-Campesterol + NADPH + H+ + Oxygen <=> Brassicasterol + NADP+ + 2 H2O (R11097, EC 1.14.19.41). Catalysed by sterol 22-desaturase: 111478743, 111496674.
  Campest-4-en-3-one <=> 5alpha-Campestan-3-one. Campest-4-en-3-one + NADPH + H+ <=> 5alpha-Campestan-3-one + NADP+ (R07429, EC 1.3.1.22). Catalysed by steroid 5-alpha-reductase: 111481932.
  Campestanol <=> 6-Deoxocathasterone. Campestanol + Oxygen + [Reduced NADPH---hemoprotein reductase] <=> 6-Deoxocathasterone + [Oxidized NADPH---hemoprotein reductase] + H2O (R07454, EC 1.14.14.178). Catalysed by steroid 22S-hydroxylase: 111479953; steroid 22S-hydroxylase: 111487092.
  6-Deoxocathasterone <=> 6-Deoxoteasterone. 6-Deoxocathasterone + Oxygen <=> 6-Deoxoteasterone + H2O (R07448, EC 1.14.-.-). Catalysed by 3-epi-6-deoxocathasterone 23-monooxygenase: 111496682; 3-epi-6-deoxocathasterone 23-monooxygenase: 111479936.
  6-Deoxoteasterone <=> 3-Dehydro-6-deoxoteasterone. 6-Deoxoteasterone + [Reduced NADPH---hemoprotein reductase] + Oxygen <=> 3-Dehydro-6-deoxoteasterone + [Oxidized NADPH---hemoprotein reductase] + 2 H2O (R12965, EC 1.14.19.79). Catalysed by 3beta,22alpha-dihydroxysteroid 3-dehydrogenase: 111484767, 111490939.
  6-Oxocampestanol <=> Cathasterone. 6-Oxocampestanol + Oxygen + NADPH <=> Cathasterone + NADP+ + H2O (R07430, EC 1.14.13.-). Catalysed by steroid 22S-hydroxylase: 111479953.
  Cathasterone <=> Teasterone. Cathasterone + Oxygen + Reduced acceptor <=> Teasterone + H2O + Acceptor (R07431, EC 1.14.-.-). Catalysed by 3-epi-6-deoxocathasterone 23-monooxygenase: 111496682; 3-epi-6-deoxocathasterone 23-monooxygenase: 111479936.
  Typhasterol <=> Castasterone. Typhasterol + NADPH + H+ + Oxygen <=> Castasterone + NADP+ + H2O (R07470, EC 1.14.-.-). Catalysed by typhasterol/6-deoxotyphasterol 2alpha-hydroxylase: 111479921, 111492726, 111493302.
  trans,trans-Farnesyl diphosphate <=> ditrans,polycis-Polyprenyl diphosphate. trans,trans-Farnesyl diphosphate + n Isopentenyl diphosphate <=> ditrans,polycis-Polyprenyl diphosphate + n Diphosphate (R05556, EC 2.5.1.87). Catalysed by ditrans,polycis-polyprenyl diphosphate synthase: 111470589, 111484292, 111484510, 111499983.
  trans,trans-Farnesyl diphosphate <=> S-Farnesyl protein. trans,trans-Farnesyl diphosphate + Protein-cysteine <=> S-Farnesyl protein + Diphosphate (R09844, EC 2.5.1.58). Catalysed by protein farnesyltransferase subunit beta: 111481524; protein farnesyltransferase/geranylgeranyltransferase type-1 subunit alpha: 111479431.
  S-Farnesyl protein <=> Protein C-terminal S-farnesyl-L-cysteine. S-Farnesyl protein + H2O <=> Protein C-terminal S-farnesyl-L-cysteine + Peptide (R09845, EC 3.4.24.84). Catalysed by STE24 endopeptidase: 111473275, 111479583; intramembrane prenyl-peptidase: 111498632.
  Protein C-terminal S-farnesyl-L-cysteine <=> Protein C-terminal S-farnesyl-L-cysteine methyl ester. S-Adenosyl-L-methionine + Protein C-terminal S-farnesyl-L-cysteine <=> S-Adenosyl-L-homocysteine + Protein C-terminal S-farnesyl-L-cysteine methyl ester (R04496, EC 2.1.1.100). Catalysed by protein-S-isoprenylcysteine O-methyltransferase: 111486321, 111499352.
  Farnesylcysteine <=> 2-trans,6-trans-Farnesal. Farnesylcysteine + Oxygen + H2O <=> 2-trans,6-trans-Farnesal + L-Cysteine + Hydrogen peroxide (R09562, EC 1.8.3.5, 1.8.3.6). Catalysed by prenylcysteine oxidase / farnesylcysteine lyase: 111467195.
  Protein C-terminal S-farnesyl-L-cysteine <=> Protein C-terminal S-farnesyl-L-cysteine methyl ester. Protein C-terminal S-farnesyl-L-cysteine + Methanol <=> Protein C-terminal S-farnesyl-L-cysteine methyl ester + H2O (R09846, EC 3.1.1.-). Catalysed by prenylcysteine alpha-carboxyl methylesterase: 111472826, 111477934, 111482152, 111493009.
  Lanosterol <=> 4,4-Dimethyl-5alpha-cholesta-8,14,24-trien-3beta-ol. Lanosterol + 6 Reduced ferredoxin + 6 H+ + 3 Oxygen <=> 4,4-Dimethyl-5alpha-cholesta-8,14,24-trien-3beta-ol + Formate + 6 Oxidized ferredoxin + 4 H2O (R12323, EC 1.14.15.36). Catalysed by sterol 14alpha-demethylase: 111470769, 111480132.
  Zymosterol <=> 5alpha-Cholest-8-en-3beta-ol. Zymosterol + NADPH + H+ <=> 5alpha-Cholest-8-en-3beta-ol + NADP+ (R07498, EC 1.3.1.72). Catalysed by Delta24-sterol reductase: 111488060, 111493057, 111497787.
  Acyl-carrier protein + Malonyl-CoA <=> Malonyl-[acyl-carrier protein]. Malonyl-CoA + Acyl-carrier protein <=> CoA + Malonyl-[acyl-carrier protein] (R01626, EC 2.3.1.39). Catalysed by [acyl-carrier-protein] S-malonyltransferase: 111469440, 111493237.
  Acetyl-CoA + Oxaloacetate <=> Citrate. ATP + Citrate + CoA <=> ADP + Orthophosphate + Acetyl-CoA + Oxaloacetate (R00352, EC 2.3.3.8). Catalysed by ATP citrate (pro-S)-lyase: 111466495, 111467875, 111492005, 111494537, 111495992, 111496563, 111499083.
  Acetyl-CoA <=> Malonyl-CoA. ATP + Acetyl-CoA + HCO3- <=> ADP + Orthophosphate + Malonyl-CoA (R00742, EC 6.4.1.2). Catalysed by acetyl-CoA carboxylase, biotin carboxylase subunit: 111465985; acetyl-CoA carboxylase carboxyl transferase subunit alpha: 111466198, 111473299, 111474371, 111478180, 111479668; acetyl-CoA carboxylase carboxyl transferase subunit beta: accD (35588012); acetyl-CoA carboxylase biotin carboxyl carrier protein: 111465633, 111479981, 111492956, 111493574; acetyl-CoA carboxylase / biotin carboxylase 1: 111489057.
  Acetaldehyde <=> Acetate. Acetaldehyde + NAD+ + H2O <=> Acetate + NADH + H+ (R00710, EC 1.2.1.3). Catalysed by aldehyde dehydrogenase (NAD+): 111477050, 111477051, 111480266, 111482755, 111490731, 111491755, 111496434, 111498024, 111499119; aldehyde dehydrogenase family 7 member A1: 111488616.
  Acetate <=> Acetyl-CoA. ATP + Acetate + CoA <=> AMP + Diphosphate + Acetyl-CoA (R00235, EC 6.2.1.1). Catalysed by acetyl-CoA synthetase: 111482451, 111489370; acetate/butyrate---CoA ligase: 111470789, 111474294, 111479361.
  Propanoyl-CoA + Acetyl-CoA <=> 2-Methylacetoacetyl-CoA. Propanoyl-CoA + Acetyl-CoA <=> CoA + 2-Methylacetoacetyl-CoA (R00927, EC 2.3.1.16). Catalysed by acetyl-CoA acyltransferase 1: 111466838, 111479705, 111491083, 111499049.
  cis-beta-D-Glucosyl-2-hydroxycinnamate <=> cis-2-Hydroxycinnamate. cis-beta-D-Glucosyl-2-hydroxycinnamate + H2O <=> cis-2-Hydroxycinnamate + D-Glucose (R04998, EC 3.2.1.21). Catalysed by beta-glucosidase: 111466814, 111480568, 111482472, 111492124, 111493363, 111496549; beta-glucosidase: 111467651, 111468112, 111469476, 111473438, 111479898, 111485719; beta-glucosidase: 111476863, 111482003, 111483035, 111490063, 111495299.
  trans-Cinnamate <=> Cinnamoyl-CoA. ATP + trans-Cinnamate + CoA <=> AMP + Diphosphate + Cinnamoyl-CoA (R02255, EC 6.2.1.12). Catalysed by 4-coumarate--CoA ligase: 111466396, 111466820, 111481607, 111482411, 111484944, 111488383, 111490339, 111492331, 111493060, 111493400, 111495139, 111497098, 111497965, 111497966.
  Cinnamoyl-CoA <=> p-Coumaroyl-CoA. Cinnamoyl-CoA + [Reduced NADPH---hemoprotein reductase] + Oxygen <=> p-Coumaroyl-CoA + [Oxidized NADPH---hemoprotein reductase] + H2O (R08815, EC 1.14.14.91). Catalysed by trans-cinnamate 4-monooxygenase: 111465341, 111484465, 111491732, 111492592, 111499735.
  p-Coumaroyl-CoA <=> p-Coumaroyl quinic acid. p-Coumaroyl-CoA + Quinate <=> CoA + p-Coumaroyl quinic acid (R07432, EC 2.3.1.133). Catalysed by shikimate O-hydroxycinnamoyltransferase: 111466005, 111472185, 111478230, 111488196, 111492737, 111496400, 111498028.
  p-Coumaroyl quinic acid <=> Chlorogenate. p-Coumaroyl quinic acid + [Reduced NADPH---hemoprotein reductase] + Oxygen <=> Chlorogenate + [Oxidized NADPH---hemoprotein reductase] + H2O (R04342, EC 1.14.14.96). Catalysed by 5-O-(4-coumaroyl)-D-quinate 3'-monooxygenase: 111482281.
  Caffeoyl-CoA <=> Chlorogenate. Caffeoyl-CoA + Quinate <=> CoA + Chlorogenate (R01945, EC 2.3.1.133). Catalysed by shikimate O-hydroxycinnamoyltransferase: 111466005, 111472185, 111478230, 111488196, 111492737, 111496400, 111498028.
  Caffeoyl-CoA <=> Eriodictyol chalcone. Caffeoyl-CoA + 3 Malonyl-CoA <=> Eriodictyol chalcone + 4 CoA + 3 CO2 (R07988, EC 2.3.1.74). Catalysed by chalcone synthase: 111481906, 111481907, 111498981.
  Very-long-chain acyl-CoA + Malonyl-CoA <=> Very-long-chain 3-oxoacyl-CoA. Very-long-chain acyl-CoA + Malonyl-CoA <=> Very-long-chain 3-oxoacyl-CoA + CO2 + CoA (R10825, EC 2.3.1.199). Catalysed by 3-ketoacyl-CoA synthase: 111467382, 111467383, 111467539, 111469480, 111473112, 111473602, 111474480, 111477200, 111477795, 111479062, 111479128, 111480380, 111484475, 111485170, 111488046, 111489654, 111492659, 111496185, 111499896, 111500279.
  Malonyl-CoA <=> Dodecanoyl-[acyl-carrier protein]. Malonyl-CoA + Acetyl-CoA <=> Dodecanoyl-[acyl-carrier protein] (R11671). Catalysed by 3-oxoacyl-[acyl-carrier protein] reductase: 111466086, 111470837, 111472850, 111492034, 111496511; enoyl-[acyl-carrier protein] reductase I: 111483686, 111490746; [acyl-carrier-protein] S-malonyltransferase: 111469440, 111493237.
  4-Hydroxybenzoate + all-trans-Nonaprenyl diphosphate <=> 3-Nonaprenyl-4-hydroxybenzoate. all-trans-Nonaprenyl diphosphate + 4-Hydroxybenzoate <=> Diphosphate + 3-Nonaprenyl-4-hydroxybenzoate (R07273, EC 2.5.1.39). Catalysed by 4-hydroxybenzoate polyprenyltransferase: 111482172.
  (9Z,12Z,15Z)-Octadecatrienoic acid <=> 9(S)-HPOT. (9Z,12Z,15Z)-Octadecatrienoic acid + Oxygen <=> 9(S)-HPOT (R07864, EC 1.13.11.12). Catalysed by lipoxygenase: 111483582, 111483812, 111488540, 111490700, 111491398, 111492257, 111494489, 111497983.
  9(S)-HPOT <=> 9,10-EOT. 9(S)-HPOT <=> 9,10-EOT + H2O (R07865, EC 4.2.1.92). Catalysed by hydroperoxide dehydratase: 111470925, 111486003, 111491740, 111496012.
  9(S)-HPOT <=> 3,6-Nonadienal + 9-Oxononanoic acid. 9(S)-HPOT <=> 9-Oxononanoic acid + 3,6-Nonadienal (R07868). Catalysed by hydroperoxide lyase: 111468182.
  (9Z,12Z,15Z)-Octadecatrienoic acid <=> 2(R)-HPOT. (9Z,12Z,15Z)-Octadecatrienoic acid + Oxygen <=> 2(R)-HPOT (R12775, EC 1.13.11.92). Catalysed by fatty acid alpha-dioxygenase: 111481867, 111484802.
  13(S)-HPOT <=> 3-Hexenal + 12-Oxo-9(Z)-dodecenoic acid. 13(S)-HPOT <=> 12-Oxo-9(Z)-dodecenoic acid + 3-Hexenal (R07870). Catalysed by hydroperoxide lyase: 111468182.
  3-Hexenal <=> 3-Hexenol. 3-Hexenal + NADH + H+ <=> 3-Hexenol + NAD+ (R10783, EC 1.1.1.1). Catalysed by alcohol dehydrogenase class-P: 111469055, 111491119, 111495637, 111473986, 111480592, 111480672.
  Mandelonitrile <=> Hydrogen cyanide. Mandelonitrile <=> Hydrogen cyanide + Benzaldehyde (R01767, EC 4.1.2.10). Catalysed by (R)-mandelonitrile lyase: 111465496, 111465498, 111488606, 111492330, 111492348, 111494473.
  L-Cysteine + Hydrogen cyanide <=> 3-Cyano-L-alanine. L-Cysteine + Hydrogen cyanide <=> Hydrogen sulfide + 3-Cyano-L-alanine (R03524, EC 4.4.1.9). Catalysed by L-3-cyanoalanine synthase/ cysteine synthase: 111499275.
  3-Cyano-L-alanine <=> L-Aspartate. 3-Cyano-L-alanine + 2 H2O <=> L-Aspartate + Ammonia (R00486, EC 3.5.5.4). Catalysed by beta-cyano-L-alanine hydratase/nitrilase: 111471660.
  L-Aspartate <=> Oxaloacetate. L-Aspartate + 2-Oxoglutarate <=> Oxaloacetate + L-Glutamate (R00355, EC 2.6.1.1). Catalysed by aspartate aminotransferase, chloroplastic: 111491805, 111496202; aspartate aminotransferase, cytoplasmic: 111476984, 111480790; aspartate aminotransferase, mitochondrial: 111468196, 111478240, 111486028.
  Oxaloacetate <=> Phosphoenolpyruvate. ATP + Oxaloacetate <=> ADP + Phosphoenolpyruvate + CO2 (R00341, EC 4.1.1.49). Catalysed by phosphoenolpyruvate carboxykinase (ATP): 111469141, 111478035, 111480249, 111482814, 111497417.
  Pyruvate <=> Phosphoenolpyruvate. ATP + Pyruvate <=> ADP + Phosphoenolpyruvate (R00200, EC 2.7.1.40). Catalysed by pyruvate kinase: 111466507, 111467769, 111470625, 111471200, 111471201, 111475842, 111477988, 111482565, 111482878, 111483663, 111490915, 111491658, 111494735, 111499365.
  Pyruvate <=> Acetyl-CoA. Pyruvate + CoA + NAD+ <=> Acetyl-CoA + CO2 + NADH + H+ (R00209, EC 1.2.1.104). Catalysed by pyruvate dehydrogenase E1 component subunit alpha: 111488634, 111493973, 111496066; pyruvate dehydrogenase E1 component subunit beta: 111488043, 111490432, 111497694; dihydrolipoyl dehydrogenase: 111470800, 111494297, 111499118; pyruvate dehydrogenase E2 component (dihydrolipoyllysine-residue acetyltransferase): 111471428, 111477148, 111477870, 111479913, 111487198, 111492896.
  Caffeate <=> Caffeoyl-CoA. ATP + Caffeate + CoA <=> AMP + Diphosphate + Caffeoyl-CoA (R01943, EC 6.2.1.12). Catalysed by 4-coumarate--CoA ligase: 111466396, 111466820, 111481607, 111482411, 111484944, 111488383, 111490339, 111492331, 111493060, 111493400, 111495139, 111497098, 111497965, 111497966.
  Caffeate <=> Ferulate. S-Adenosyl-L-methionine + Caffeate <=> S-Adenosyl-L-homocysteine + Ferulate (R03366, EC 2.1.1.68). Catalysed by caffeic acid 3-O-methyltransferase / acetylserotonin O-methyltransferase / flavone 3'-O-methyltransferase: 111467633, 111498431.
  Ferulate <=> Feruloyl-CoA. ATP + Ferulate + CoA <=> AMP + Diphosphate + Feruloyl-CoA (R02194, EC 6.2.1.12). Catalysed by 4-coumarate--CoA ligase: 111466396, 111466820, 111481607, 111482411, 111484944, 111488383, 111490339, 111492331, 111493060, 111493400, 111495139, 111497098, 111497965, 111497966.
  5-Hydroxyferuloyl-CoA <=> 5-Hydroxyconiferaldehyde. 5-Hydroxyferuloyl-CoA + NADPH + H+ <=> 5-Hydroxyconiferaldehyde + CoA + NADP+ (R06569, EC 1.2.1.44). Catalysed by cinnamoyl-CoA reductase: 111481542, 111481543, 111481544, 111488801, 111490754, 111492576, 111492719.
  5-Hydroxyconiferaldehyde <=> 5-Hydroxyconiferyl alcohol. 5-Hydroxyconiferaldehyde + NADPH + H+ <=> 5-Hydroxyconiferyl alcohol + NADP+ (R06570, EC 1.1.1.195). Catalysed by cinnamyl-alcohol dehydrogenase: 111470320, 111470321, 111480679, 111481304, 111483076, 111486042, 111491385, 111499888; cinnamyl-alcohol dehydrogenase: 111477806, 111490401, 111495628.
  5-Hydroxyconiferyl alcohol <=> Sinapyl alcohol. 5-Hydroxyconiferyl alcohol + S-Adenosyl-L-methionine <=> Sinapyl alcohol + S-Adenosyl-L-homocysteine (R06577, EC 2.1.1.68). Catalysed by caffeic acid 3-O-methyltransferase / acetylserotonin O-methyltransferase / flavone 3'-O-methyltransferase: 111467633, 111498431.
  Sinapyl alcohol <=> Syringyl lignin (R03919, EC 1.11.1.7). Catalysed by peroxidase: 111466206, 111466598, 111467048, 111467055, 111467056, 111467057, 111467231, 111467696, 111467726, 111468255, 111468425, 111468844, 111468886, 111469836, 111469851, 111469860, 111469882, 111470640, 111471321, 111471326, 111471341, 111473526, 111477242, 111478056, 111478477, 111478718, 111478738, 111478881, 111480828, 111480890, 111480902, 111481174, 111482328, 111482402, 111483385, 111483916, 111483917, 111483968, 111484052, 111484109, 111484413, 111484447, 111484500, 111484501, 111484502, 111485229, 111485652, 111486074, 111486076, 111486080, 111486566, 111486919, 111488183, 111488186, 111488315, 111489047, 111489422, 111490140, 111490143, 111490294, 111490832, 111490833, 111490834, 111490835, 111490836, 111490837, 111490838, 111492600, 111492601, 111494232, 111494849, 111495304, 111495464, 111496276, 111496751, 111497363, 111497576, 111497850, 111498051, 111498310, 111499483, 111499486, 111499974, 111499975; peroxiredoxin 6: 111470853.
  5-Hydroxyferuloyl-CoA <=> Sinapoyl-CoA. 5-Hydroxyferuloyl-CoA + S-Adenosyl-L-methionine <=> Sinapoyl-CoA + S-Adenosyl-L-homocysteine (R06578, EC 2.1.1.104). Catalysed by caffeoyl-CoA O-methyltransferase: 111466357, 111466358, 111466359, 111471046, 111486125.
  Scopoletin <=> Scopolin. UDP-glucose + Scopoletin <=> UDP + Scopolin (R03594, EC 2.4.1.128). Catalysed by scopoletin glucosyltransferase: 111470960, 111470961, 111470962, 111470963, 111479995.
  Ferulate <=> 5-Hydroxyferulic acid. Ferulate + NADPH + H+ + Oxygen <=> 5-Hydroxyferulic acid + NADP+ + H2O (R07440, EC 1.14.13.-). Catalysed by ferulate-5-hydroxylase: 111469596, 111497337.
  5-Hydroxyferulic acid <=> Sinapate. S-Adenosyl-L-methionine + 5-Hydroxyferulic acid <=> S-Adenosyl-L-homocysteine + Sinapate (R02379, EC 2.1.1.68). Catalysed by caffeic acid 3-O-methyltransferase / acetylserotonin O-methyltransferase / flavone 3'-O-methyltransferase: 111467633, 111498431.
  Sinapate <=> Sinapoyl-CoA. ATP + Sinapate + CoA <=> AMP + Diphosphate + Sinapoyl-CoA (R02221, EC 6.2.1.12). Catalysed by 4-coumarate--CoA ligase: 111466396, 111466820, 111481607, 111482411, 111484944, 111488383, 111490339, 111492331, 111493060, 111493400, 111495139, 111497098, 111497965, 111497966.
  5-Hydroxyferulic acid <=> 5-Hydroxyferuloyl-CoA. 5-Hydroxyferulic acid + CoA + ATP <=> 5-Hydroxyferuloyl-CoA + AMP + Diphosphate (R06583, EC 6.2.1.12). Catalysed by 4-coumarate--CoA ligase: 111466396, 111466820, 111481607, 111482411, 111484944, 111488383, 111490339, 111492331, 111493060, 111493400, 111495139, 111497098, 111497965, 111497966.
  L-Tyrosine <=> 3,4-Dihydroxy-L-phenylalanine. Oxygen + 2 L-Tyrosine <=> 2 3,4-Dihydroxy-L-phenylalanine (R00031, EC 1.10.3.1). Catalysed by polyphenol oxidase: 111490108, 111495764, 111495765.
  3,4-Dihydroxy-L-phenylalanine <=> Dopamine. 3,4-Dihydroxy-L-phenylalanine <=> Dopamine + CO2 (R02080, EC 4.1.1.28). Catalysed by aromatic-L-amino-acid/L-tryptophan decarboxylase: 111466833, 111490414, 111495556.
  Dopamine <=> 3,4-Dihydroxyphenylacetaldehyde. Dopamine + H2O + Oxygen <=> 3,4-Dihydroxyphenylacetaldehyde + Ammonia + Hydrogen peroxide (R04300, EC 1.4.3.21). Catalysed by primary-amine oxidase: 111485824, 111491661, 111497663, 111498880, 111498964, 111498965.
  L-Tyrosine <=> 3-(4-Hydroxyphenyl)pyruvate. L-Tyrosine + 2-Oxoglutarate <=> 3-(4-Hydroxyphenyl)pyruvate + L-Glutamate (R00734, EC 2.6.1.1, 2.6.1.5, 2.6.1.9). Catalysed by aspartate aminotransferase, chloroplastic: 111491805, 111496202; tyrosine aminotransferase: 111469691, 111469693, 111469736, 111469919, 111480434; histidinol-phosphate aminotransferase: 111470901, 111477150; aspartate aminotransferase, cytoplasmic: 111476984, 111480790; aspartate aminotransferase, mitochondrial: 111468196, 111478240, 111486028; bifunctional aspartate aminotransferase and glutamate/aspartate-prephenate aminotransferase: 111480013.
  L-Tyrosine <=> Tyramine. L-Tyrosine <=> Tyramine + CO2 (R00736, EC 4.1.1.28). Catalysed by aromatic-L-amino-acid/L-tryptophan decarboxylase: 111466833, 111490414, 111495556.
  Caffeic aldehyde <=> Caffeoyl-CoA. Caffeic aldehyde + CoA + NADP+ <=> Caffeoyl-CoA + NADPH + H+ (R01941, EC 1.2.1.44). Catalysed by cinnamoyl-CoA reductase: 111481542, 111481543, 111481544, 111488801, 111490754, 111492576, 111492719.
  Caffeic aldehyde <=> Caffeyl alcohol. Caffeic aldehyde + NADPH + H+ <=> Caffeyl alcohol + NADP+ (R06571, EC 1.1.1.195). Catalysed by cinnamyl-alcohol dehydrogenase: 111470320, 111470321, 111480679, 111481304, 111483076, 111486042, 111491385, 111499888.
  Caffeyl alcohol <=> Coniferyl alcohol. Caffeyl alcohol + S-Adenosyl-L-methionine <=> Coniferyl alcohol + S-Adenosyl-L-homocysteine (R06575, EC 2.1.1.68). Catalysed by caffeic acid 3-O-methyltransferase / acetylserotonin O-methyltransferase / flavone 3'-O-methyltransferase: 111467633, 111498431.
  Coniferyl alcohol <=> Coniferin. UDP-glucose + Coniferyl alcohol <=> UDP + Coniferin (R02594, EC 2.4.1.111). Catalysed by coniferyl-alcohol glucosyltransferase: 111478455, 111479797, 111483150, 111496796.
  Coniferyl alcohol <=> Guaiacyl lignin (R02596, EC 1.11.1.7). Catalysed by peroxidase: 111466206, 111466598, 111467048, 111467055, 111467056, 111467057, 111467231, 111467696, 111467726, 111468255, 111468425, 111468844, 111468886, 111469836, 111469851, 111469860, 111469882, 111470640, 111471321, 111471326, 111471341, 111473526, 111477242, 111478056, 111478477, 111478718, 111478738, 111478881, 111480828, 111480890, 111480902, 111481174, 111482328, 111482402, 111483385, 111483916, 111483917, 111483968, 111484052, 111484109, 111484413, 111484447, 111484500, 111484501, 111484502, 111485229, 111485652, 111486074, 111486076, 111486080, 111486566, 111486919, 111488183, 111488186, 111488315, 111489047, 111489422, 111490140, 111490143, 111490294, 111490832, 111490833, 111490834, 111490835, 111490836, 111490837, 111490838, 111492600, 111492601, 111494232, 111494849, 111495304, 111495464, 111496276, 111496751, 111497363, 111497576, 111497850, 111498051, 111498310, 111499483, 111499486, 111499974, 111499975; peroxiredoxin 6: 111470853.
  Coniferyl alcohol <=> 5-Hydroxyconiferyl alcohol. Coniferyl alcohol + NADPH + H+ + Oxygen <=> 5-Hydroxyconiferyl alcohol + NADP+ + H2O (R06573, EC 1.14.13.-). Catalysed by ferulate-5-hydroxylase: 111469596, 111497337.
  Caffeic aldehyde <=> Coniferyl aldehyde. Caffeic aldehyde + S-Adenosyl-L-methionine <=> Coniferyl aldehyde + S-Adenosyl-L-homocysteine (R06574, EC 2.1.1.68). Catalysed by caffeic acid 3-O-methyltransferase / acetylserotonin O-methyltransferase / flavone 3'-O-methyltransferase: 111467633, 111498431.
  Coniferyl aldehyde <=> Ferulate. Coniferyl aldehyde + H2O + NAD+ <=> Ferulate + NADH + H+ (R05700, EC 1.2.1.68). Catalysed by coniferyl-aldehyde dehydrogenase: 111471924, 111485175.
  Coniferyl aldehyde <=> Ferulate. Coniferyl aldehyde + H2O + NADP+ <=> Ferulate + NADPH + H+ (R05701, EC 1.2.1.68). Catalysed by coniferyl-aldehyde dehydrogenase: 111471924, 111485175.
  4-Coumaryl alcohol <=> 4-Hydroxycinnamyl alcohol 4-D-glucoside. UDP-glucose + 4-Coumaryl alcohol <=> UDP + 4-Hydroxycinnamyl alcohol 4-D-glucoside (R04005, EC 2.4.1.111). Catalysed by coniferyl-alcohol glucosyltransferase: 111478455, 111479797, 111483150, 111496796.
  4-Coumaryl alcohol <=> p-Hydroxyphenyl lignin (R04007, EC 1.11.1.7). Catalysed by peroxidase: 111466206, 111466598, 111467048, 111467055, 111467056, 111467057, 111467231, 111467696, 111467726, 111468255, 111468425, 111468844, 111468886, 111469836, 111469851, 111469860, 111469882, 111470640, 111471321, 111471326, 111471341, 111473526, 111477242, 111478056, 111478477, 111478718, 111478738, 111478881, 111480828, 111480890, 111480902, 111481174, 111482328, 111482402, 111483385, 111483916, 111483917, 111483968, 111484052, 111484109, 111484413, 111484447, 111484500, 111484501, 111484502, 111485229, 111485652, 111486074, 111486076, 111486080, 111486566, 111486919, 111488183, 111488186, 111488315, 111489047, 111489422, 111490140, 111490143, 111490294, 111490832, 111490833, 111490834, 111490835, 111490836, 111490837, 111490838, 111492600, 111492601, 111494232, 111494849, 111495304, 111495464, 111496276, 111496751, 111497363, 111497576, 111497850, 111498051, 111498310, 111499483, 111499486, 111499974, 111499975; peroxiredoxin 6: 111470853.
  5-O-Caffeoylshikimic acid <=> Caffeate. 5-O-Caffeoylshikimic acid + H2O <=> Caffeate + Shikimate (R10701, EC 3.1.1.-). Catalysed by caffeoylshikimate esterase: 111489636, 111495282, 111470490, 111472103, 111482478, 111487110, 111490153, 111492898.
  Sinapoyl aldehyde <=> Sinapoyl-CoA. Sinapoyl aldehyde + CoA + NADP+ <=> Sinapoyl-CoA + NADPH + H+ (R02220, EC 1.2.1.44). Catalysed by cinnamoyl-CoA reductase: 111481542, 111481543, 111481544, 111488801, 111490754, 111492576, 111492719.
  Sinapoyl aldehyde <=> Sinapate. Sinapoyl aldehyde + NAD+ + H2O <=> Sinapate + NADH + H+ (R07441, EC 1.2.1.68). Catalysed by coniferyl-aldehyde dehydrogenase: 111471924, 111485175.
  Sinapoyl aldehyde <=> Sinapate. Sinapoyl aldehyde + NADP+ + H2O <=> Sinapate + NADPH + H+ (R07442, EC 1.2.1.68). Catalysed by coniferyl-aldehyde dehydrogenase: 111471924, 111485175.
  Geranylgeranyl diphosphate <=> Phytyl diphosphate. Geranylgeranyl diphosphate + 3 H+ + 3 NADPH <=> Phytyl diphosphate + 3 NADP+ (R02063, EC 1.3.1.83). Catalysed by geranylgeranyl diphosphate/geranylgeranyl-bacteriochlorophyllide a reductase: 111471190, 111483717, 111484810.
  Geranylgeranyl diphosphate <=> all-trans-Nonaprenyl diphosphate. Geranylgeranyl diphosphate + 5 Isopentenyl diphosphate <=> all-trans-Nonaprenyl diphosphate + 5 Diphosphate (R09251, EC 2.5.1.85). Catalysed by all-trans-nonaprenyl-diphosphate synthase: 111480364, 111482773.
  ent-7alpha-Hydroxykaur-16-en-19-oic acid <=> 6beta,7beta-Dihydroxykaurenoic acid. ent-7alpha-Hydroxykaur-16-en-19-oic acid + [Reduced NADPH---hemoprotein reductase] + Oxygen <=> 6beta,7beta-Dihydroxykaurenoic acid + [Oxidized NADPH---hemoprotein reductase] + H2O (R06296, EC 1.14.14.107). Catalysed by ent-kaurenoic acid monooxygenase: 111479695, 111494707.
  all-trans-Neurosporene <=> beta-Zeacarotene (R04801, EC 5.5.1.19). Catalysed by lycopene beta-cyclase: 111465974, 111477982.
  Dimethylallyl diphosphate <=> tRNA containing 6-isopentenyladenosine. Dimethylallyl diphosphate + tRNA adenine <=> Diphosphate + tRNA containing 6-isopentenyladenosine (R01122, EC 2.5.1.75). Catalysed by tRNA dimethylallyltransferase: 111468528, 111482760.
  cis-Zeatin <=> O-beta-D-Glucopyranosyl-cis-zeatin. UDP-glucose + cis-Zeatin <=> UDP + O-beta-D-Glucopyranosyl-cis-zeatin (R07260, EC 2.4.1.215). Catalysed by cis-zeatin O-glucosyltransferase: 111465998, 111467201.
